Phospholipid Biosynthesis CL(10:0/16:1(11Z)/20:1(13Z)/22:0) (PW757013)

Organism: Escherichia coli
Category: Metabolic

Summary
Phospholipids are membrane components in E. coli. The major phospholipids of E. coli are phosphatidylethanolamine, phosphatidylglycerol and cardiolipin. All phospholipids contain sn-glycerol-3-phosphate esterified with fatty acids at the sn-1 and sn-2 positions. The reaction starts from a glycerone phosphate (dihydroxyacetone phosphate) produced in glycolysis. The glycerone phosphate is transformed to a sn-glycerol 3-phosphate (glycerol 3 phosphate) by NADPH driven glycerol-3-phosphate dehydrogenase. Sn-glycerol 3-phosphate is transformed to a 1-acyl-sn-glycerol 3-phosphate(1-oleyl-2-lyso-phosphatidate , 1-palmitoylglycerol 3-phosphate , 1-stearoyl-sn-glycerol 3-phosphate). This can be achieve by a sn-glycerol-3-phosphate 1-0-acyltransferase that interacts either with a long-chain acyl-CoA or with an acyl-[acp]. The 1-acyl-sn-glycerol 3-phosphate is transformed into a 1,2-diacyl-sn-glycerol 3-phosphate through a 1-acylglycerol-3-phosphate O-acyltransferase. This compound is then converted into a CPD-diacylglycerol through a CTP (phosphatidate cytididyltransferase. CPD-diacylglycerol can be transformed either to a L-1-phosphatidylserine or a L-1-phosphatidylglycerol-phosphate through a phosphatidylserine synthase or a phosphatidylglycerophosphate synthase respectively. The L-1-phosphatidylserine transforms into L-1-phosphatidylethanolamine through a phosphatidylserine decarboxylase, o the other hand L-1-phosphatidylglycerol-phosphate gets transformed into a L-1-phosphatidyl-glycerol through a phosphatidylglycerophosphatase. These 2 products combines produce a cardiolipin and a ethanolamine. The L-1 phosphatidyl-glycerol can also interact with cardiolipin synthase resulting in a glycerol and a cardiolipin.

References
PMID 26443744